Dioxin degradation in Bacillus amyloliquefaciens XH7
Subsystem of Path2Models BMID000000140388, a genome-scale metabolic model of Bacillus amyloliquefaciens XH7. It holds 1 reaction and 1 gene.
The model assigns no subsystems; reactions are grouped by the KEGG pathway of their KEGG reaction, so a group may be only a fragment of its pathway. Arrows are two-way because the pipeline did not curate directions.

1. R03966 (MNXR59574_i), EC 5.3.2.-, 5.3.2.6
   (3E)-2-oxohex-3-enedioate <-> (3E)-2-oxohex-3-enedioate  (intracellular)
   Genes: BAXH7_03881